AGORA2 Streptococcus agalactiae CCUG 37430, a genome-scale metabolic model of Streptococcus agalactiae CCUG 37430: subsystems with one or two reactions

Benzoate degradation
1. 4-oxalocrotonate tautomerase, EC 5.3.2.6
   2-Hydroxymuconate ⇌ 4-Oxalocrotonate  (cytosol)
   Genes: SAG0058_RS111485
2. 4-carboxymuconolactone decarboxylase, EC 4.1.1.44
   2-Carboxy-2,5-dihydro-5-oxofuran-2-acetate + H+ → 5-Oxo-4,5-dihydrofuran-2-acetate + CO2  (cytosol)
   Genes: SAG0058_RS120615 or QOR44_RS02390 [WP_000660666.1]

Zeatin biosynthesis
1. 2-Isopentenyl-diphosphate:ATP delta2-isopentenyltransferase
   ATP + Dimethylallyl diphosphate + H+ ⇌ Isopentenyladenosine-5-triphosphate + Diphosphate  (cytosol)
   Genes: SAG0058_RS111310 or folP [WP_000690157.1]
2. 2-Isopentenyl-diphosphate:ADP delta2-isopentenyltransferase
   ADP + Dimethylallyl diphosphate + H+ ⇌ Isopnetenyladenosine-5-diphosphate + Diphosphate  (cytosol)
   Genes: SAG0058_RS111310 or folP [WP_000690157.1]

Toluene degradation
1. (3S)-3-Hydroxyacyl-CoA:NAD+ oxidoreductase
   (Hydroxymethylphenyl)succinyl-CoA + NAD+ ⇌ Benzoylsuccinyl-CoA + H+ + NADH  (cytosol)
   Genes: SAG0058_RS117805
2. 4-Carboxymethyl-4-methylbut-2-en-1,4-olide methylmutase
   4-Methylmuconolactone ⇌ 3-Methylmuconolactone  (cytosol)
   Genes: WP_001182532.1

Carbon fixation pathways in prokaryotes
1. 3-Hydroxypropionyl-CoA hydro-lyase
   3-hydroxypropanoyl-CoA(4-) ⇌ H2O + acryloyl-CoA(4-)  (cytosol)
   Genes: WP_000667365.1

Plant polysaccharide degradation
1. UDP-apiose:apigenin 7-O-beta-D-glucoside 2-O-beta-D-apiofuranosyltransferase
   Apigenin 7-O-beta-D-glucoside + UDP-apiose ⇌ Apigenin 7-O-[beta-D-apiosyl-(1->2)-beta-D-glucoside] + H+ + UDP  (cytosol)
   Genes: SAG0058_RS120940
2. Digalacturonate hydrolase
   Digalacturonate + H2O ⇌ 2 D-Galacturonate  (cytosol)
   Genes: SAG0058_RS116665

N-glycan degradation
1. CMP-N-acetylneuraminate:alpha-N-acetylneuraminyl-2,3-beta-D-galactoside alpha-2,8-N-acetylneuraminyltransferase
   CMP-N-acetyl-beta-neuraminate(2-) + alpha-N-acetylneuraminosyl-(2->3)-beta-D-galactosyl-(1->4)-beta-D-glucosylceramide(1-) ⇌ CMP + GD3 + H+  (cytosol)
   Genes: SAG0058_RS114800
2. CMP-N-acetylneuraminate:alpha-N-acetylneuraminyl-2,3-beta-D-galactoside alpha-2,8-N-acetylneuraminyltransferase
   alpha-N-Acetylneuraminyl-2,3-beta-D-galactosyl-R + CMP-N-acetyl-beta-neuraminate(2-) ⇌ alpha-N-Acetylneuraminyl-2,8-alpha-N-acetylneuraminyl-2,3-beta-D- galactosyl-R + CMP + H+  (cytosol)
   Genes: SAG0058_RS114800

Ascorbate and aldarate metabolism
1. L-ascorbate 6-phosphate lactonase, EC 3.1.1.-
   L-ascorbate-6-phosphate + H2O → 3-keto-L-gulonate-6-phosphate + H+  (cytosol)
   Genes: SAG0058_RS116310
2. galactarate dehydratase, EC 4.2.1.42
   D-Galactarate → 5-Dehydro-4-deoxy-D-glucarate + H2O  (cytosol)
   Genes: SAG0058_RS116185 or SAG0058_RS119815 or WP_000134282.1

Biotin metabolism
1. biotin-carboxyl-carrier-protein:carbon-dioxide ligase (ADP-forming)
   Holocarboxylase (biotin covalent bound to Lys residue of apoC) + ATP + Bicarbonate → ADP + Carboxybiotin-carboxyl-carrier protein + H+ + phosphate  (cytosol)
   Genes: (SAG0058_RS120705 and SAG0058_RS120715 and SAG0058_RS113320 and unknown gene) or WP_001084004.1
2. Biotin synthase, EC 2.8.1.6
   S-Adenosyl-L-methionine + Dethiobiotin + Sulfur → Biotin + 5-Deoxyadenosine + H+ + L-methionine  (cytosol)
   Genes: 1154810.3.1264.peg

Atrazine degradation
1. biuret amidohydrolase
   Biuret + H2O ⇌ Allophanate + Ammonium  (cytosol)
   Genes: def [WP_001272875.1] or SAG0058_RS115770 or WP_000594935.1 or SAG0058_RS116525
2. Biuret amidohydrolase
   Biuret + H2O + H+ ⇌ CO2 + Ammonium + Urea  (cytosol)
   Genes: def [WP_001272875.1] or SAG0058_RS115770 or WP_000594935.1 or SAG0058_RS116525

C5-branched dibasic acid metabolism
1. (3S)-citryl-CoA oxaloacetate-lyase (acetyl-CoA-forming)
   (3S)-Citryl-CoA ⇌ Acetyl-CoA + H+ + Oxaloacetate  (cytosol)
   Genes: SAG0058_RS117220 or WP_000134312.1
2. methyloxaloacetate carboxy-lyase (2-oxobutanoate-forming)
   2-Oxobutanoate + CO2 ⇌ H+ + Methyloxaloacetate  (cytosol)
   Genes: SAG0058_RS115725 or WP_000348821.1

Steroid metabolism
1. 3alpha,7alpha,24-trihydroxy-5beta-cholestanoyl-CoA oxidoreductase (NAD)
   25(S)-trihydroxycoprostanoyl-CoA + NAD+ ⇌ 3a,7a-Dihydroxy-5b-24-oxocholestanoyl-CoA + H+ + NADH  (cytosol)
   Genes: SAG0058_RS117805

tRNA Charging
1. glutamyl-tRNA reductase, EC 1.2.1.70
   L-Glutamyl-tRNA(Glu) + H+ + NADPH → L-Glutamate 1-semialdehyde + NADP+ + tRNA (Glu)  (cytosol)
2. Glutamyl-tRNA synthetase, EC 6.1.1.17
   ATP + L-glutamate + tRNA (Glu) → AMP + L-Glutamyl-tRNA(Glu) + Diphosphate  (cytosol)
   Genes: SAG0058_RS112210

Sphingolipid metabolism
1. Sphingomyelin Phosphodiesterase, EC 3.1.4.12
   H2O + sphingomyelin betaine → choline phosphate(1-) + N-acylsphingosine + H+  (cytosol)
   Genes: WP_000033936.1 or SAG0058_RS116740

Bile acid synthesis
1. Propanoyl Coenzyme A C-Acyltransferase cytosolic
   3a,7a-Dihydroxy-5b-24-oxocholestanoyl-CoA + CoA → chenodeoxycholoyl coenzyme a + Propanoyl-CoA  (cytosol)
   Genes: WP_000136507.1
2. Alcohol Dehydrogenase Bile Acid Biosynthesis
   NAD+ + 5beta-cholestane-3alpha,7alpha,26-triol ⇌ H+ + NADH + 3alpha,7alpha-dihydroxy-5beta-cholestan-26-al  (cytosol)
   Genes: QOR44_RS07990 [WP_001200719.1] or SAG0058_RS120630 or SAG0058_RS118755 or SAG0058_RS118760

Biosynthesis of siderophore group nonribosomal peptides
1. isochorismatase, EC 3.3.2.1
   H2O + Isochorismate → 2,3-Dihydro-2,3-dihydroxybenzoate + Pyruvate  (cytosol)
   Genes: WP_000128173.1 or SAG0058_RS117740 or WP_000158740.1

Lipopolysaccharide biosynthesis
1. 3-deoxy-manno-octulosonate cytidylyltransferase, EC 2.7.7.38
   CTP + 3-Deoxy-D-manno-2-octulosonate → CMP-3-deoxy-D-manno-octulosonate + Diphosphate  (cytosol)
   Genes: QOR44_RS09075 [WP_000664686.1] or SAG0058_RS116620
2. dTDP-4-dehydrorhamnose reductase, reversible, EC 1.1.1.133
   dTDP-4-dehydro-6-deoxy-L-mannose(2-) + H+ + NADPH ⇌ dTDP-L-rhamnose + NADP+  (cytosol)
   Genes: SAG0058_RS116225 or SAG0058_RS116225

Histone phosphorylation
1. [Protein]-L-serine epimerase
   Protein serine ⇌ [Protein]-D-serine  (cytosol)
   Genes: SAG0058_RS117465 or WP_000378349.1
2. ATP:protein-L-histidine N(pi)-phosphotransferase
   ATP + Protein histidine → ADP + H+ + Protein N-pros-phosphohistidine  (cytosol)
   Genes: SAG0058_RS114460 or WP_000047534.1

Limonene and pinene degradation
1. cis-2-Methyl-5-isopropylhexa-2,5-dienal dehydrogenase
   cis-2-Methyl-5-isopropylhexa-2,5-dienal + H2O + NAD+ ⇌ cis-2-Methyl-5-isopropylhexa-2,5-dienoic acid + 2 H+ + NADH  (cytosol)
   Genes: SAG0058_RS111605 or WP_000542446.1
2. trans-2-Methyl-5-isopropylhexa-2,5-dienal dehydrogenase
   H2O + NAD+ + trans-2-Methyl-5-isopropylhexa-2,5-dienal ⇌ 2 H+ + NADH + trans-2-Methyl-5-isopropylhexa-2,5-dienoic acid  (cytosol)
   Genes: WP_000542446.1 or SAG0058_RS111605

Primary amine metabolism
1. N-Methyl-2-oxoglutaramate methylamidohydrolase
   H2O + N-Methyl-2-oxoglutaramate ⇌ 2-Oxoglutarate + methylammonium  (cytosol)
   Genes: WP_000392202.1 or WP_001875682.1 or WP_000824615.1 or WP_000231326.1 or WP_000511832.1

Citric acid cycle
1. ITP oxaloacetate carboxy lyase adding ITP phosphoenolpyruvate forming, irreversible
   ITP(3-) + Oxaloacetate → CO2 + IDP(3-) + Phosphoenolpyruvate  (cytosol)
   Genes: SAG0058_RS111550 or WP_000595814.1

Unassigned
1. Oxaloacetate Decarboxylase, EC 1.1.1.38, 1.1.1.40, 4.1.1.-, 4.1.1.3
   H+ + Oxaloacetate → CO2 + Pyruvate  (cytosol)
   Genes: SAG0058_RS115725 or WP_000348821.1
2. ATP:(R)-Glycerate 3-Phosphotransferase Ec:2.7.1.31
   ATP + D-glycerate → 3-Phospho-D-glycerate + ADP + H+  (cytosol)
   Genes: SAG0058_RS0110935 or SAG0058_RS113140 or SAG0058_RS116945 or WP_000869907.1 or SAG0058_RS111700

Cyanoamino acid metabolism
1. (Z)-phenylacetaldehyde-oxime hydro-lyase
   (Z)-Phenylacetaldehyde oxime ⇌ Benzyl cyanide + H2O  (cytosol)
   Genes: WP_000369172.1 or WP_000625941.1 or SAG0058_RS117860

Oxidative phosphorylation
1. Inorganic Diphosphatase, EC 3.6.1.1
   H2O + Diphosphate → H+ + 2 phosphate  (cytosol)
   Genes: SAG0058_RS116090 or QOR44_RS06870 [WP_000036019.1]

Lipoate metabolism
1. RE1944, EC 2.3.1.65
   ATP + Lipoate ⇌ lipoyl-AMP(1-) + Diphosphate  (cytosol)
   Genes: SAG0058_RS113570 or SAG0058_RS111590

Selenoamino acid metabolism
1. Se-Adenosylselenohomocysteine Hydrolase, EC 3.3.1.1
   H2O + Se-Adenosylselenohomocysteine → Adenosine + Selenohomocysteine  (cytosol)
   Genes: SAG0058_RS117740 or WP_000128173.1 or WP_000158740.1

ROS detoxification
1. Superoxide Dismutase, EC 1.15.1.1
   2 H+ + 2 superoxide → Hydrogen peroxide + O2  (cytosol)
   Genes: SAG0058_RS113115
2. hydrogen peroxide reductase (thioredoxin), EC 1.11.1.7
   Hydrogen peroxide + Reduced thioredoxin → 2 H2O + Oxidized thioredoxin  (cytosol)
   Genes: SAG0058_RS117990

Taurine and hypotaurine metabolism
1. Hypotaurine:NAD+ Oxidoreductase
   H2O + Hypotaurine + NAD+ ⇌ H+ + NADH + Taurine  (cytosol)
   Genes: WP_000043884.1
2. L-arginine:taurine amidinotransferase
   L-arginine + Taurine ⇌ Ornithine + Taurocyamine  (cytosol)
   Genes: SAG0058_RS119700 or SAG0058_RS116355 or fsa [WP_000873297.1]

Others
1. triphosphoribosyl-dephospho-CoA synthase
   ATP + Dephospho-CoA + H+ ⇌ Adenine + 2-(5-triphosphoribosyl)-3-dephospho-CoA  (cytosol)
   Genes: upp [WP_000514490.1] or SAG0058_RS115930 or WP_000103845.1 or QOR44_RS02145 [WP_000156042.1] or SAG0058_RS121055
2. Peptide-methionine thioredoxin-disulfide S-oxidoreductase
   H2O + Peptide-L-methionine + Oxidized thioredoxin ⇌ Peptide-L-methionine (R)-S-oxide + Reduced thioredoxin  (cytosol)
   Genes: SAG0058_RS113675

CoA catabolism
1. ATP:Pantothenate 4-Phosphotransferase, EC 2.7.1.33
   N-[(R)-pantothenoyl]-L-cysteinate + ATP ⇌ N-((R)-4-Phosphopantothenoyl)-L-cysteine + ADP + H+  (cytosol)
   Genes: SAG0058_RS114060